Generated by homology with MetaCyc database (JunGeng/Microbiota-D3): UDP-N-acetyl-D-galactosamine biosynthesis III
Organism: an organism or community that the file does not name
4 reactions and 3 genes.

reaction | equation | compartment | EC | gene rule | PMID
RXN-19880: galactosamine-1-phosphate N-acetyltransferase | acetyl-CoA + alpha-D-galactosamine-1-phosphate -> CoA + N-acetyl-alpha-D-galactosamine 1-phosphate + H+ | system | - | WP_002574755.1 | -
RXN-13760: UDP-N-acetylgalactosamine diphosphorylase | N-acetyl-alpha-D-galactosamine 1-phosphate + H+ + UTP -> UDP-N-acetyl-alpha-D-galactosamine + diphosphate | system | 2.7.7.83 | WP_002574755.1 | -
PGLUCISOM-RXN: phosphohexose isomerase;phosphoglucose isomerase;glucose-6-phosphate isomerase;Glucose-6-phosphate isomerase;glucose 6-phosphate isomerase | D-glucose-6-phosphate <-> beta-D-fructofuranose 6-phosphate | system | 5.3.1.9 | WP_002566351.1 | -
L-GLN-FRUCT-6-P-AMINOTRANS-RXN: glutamine:fructose-6-phosphate amidotransferase;D-glucosamine-6-phosphate synthase;glutaminemdashfructose-6-phosphate transaminase;glucosamine:fructose-6-phosphate aminotransferase;L-glutaminemdashD-fructose-6-phosphate aminotransferase;glucosamine-fructose-6-phosphate aminotransferase | beta-D-fructofuranose 6-phosphate + L-glutamine <-> D-Glucosamine phosphate + L-glutamate | system | 2.6.1.16 | WP_002574663.1 | -

Genes: WP_002574663.1, WP_002574755.1, WP_002566351.1